One subsystem of Brevundimonas-naejangsanensis (paromita98/RECONSTRUCTION-OF-GENOME-SCALE-METABOLIC-MODEL), a genome-scale metabolic model of Brevundimonas naejangsanensis: 6 reactions and 8 genes.

1. Butanoyl-CoA:acetoacetate CoA-transferase, EC 2.8.3.9
   Acetoacetate + Butyryl-CoA <=> Acetoacetyl-CoA + Butyrate  (cytosol)
   Genes: NZ_CP032707_1_1317355_1317981 or NZ_CP032707_1_1968289_1967666

2. Acetyl-CoA:acetyl-CoA C-acetyltransferase, EC 2.3.1.9
   2 Acetyl-CoA <=> CoA + Acetoacetyl-CoA  (cytosol)
   Genes: NZ_CP032707_1_1318063_1319265 or NZ_CP032707_1_193219_192020 or NZ_CP032707_1_2505423_2504272 or NZ_CP032707_1_649706_648540 or NZ_CP032707_1_850440_851642

3. butanoyl-CoA:acetyl-CoA C-butanoyltransferase, EC 2.3.1.9, 2.3.1.16
   Acetyl-CoA + Butyryl-CoA <=> CoA + 3-Oxohexanoyl-CoA  (cytosol)
   Genes: NZ_CP032707_1_1318063_1319265 or NZ_CP032707_1_649730_648540

4. pyruvate ferredoxin oxidoreductase, EC 1.2.7.1, 1.2.7.2
   H+ + CO2 + Acetyl-CoA + 2 Reducedferredoxin <=> Pyruvate + CoA + 2 Oxidizedferredoxin  (cytosol)

5. PDH2, EC 1.2.7.1, 1.2.7.2
   2 H+ + Pyruvate + CoA + FMN => CO2 + Acetyl-CoA + FMNH2  (cytosol)

6. 2-oxobutanoate:ferredoxin 2-oxidoreductase (CoA-propionylating), EC 1.2.7.1, 1.2.7.2
   CoA + 2-Oxobutyrate + 2 Oxidizedferredoxin => H+ + CO2 + Propionyl-CoA + 2 Reducedferredoxin  (cytosol)

Genes: NZ_CP032707_1_1318063_1319265, NZ_CP032707_1_193219_192020, NZ_CP032707_1_2505423_2504272, NZ_CP032707_1_649706_648540, NZ_CP032707_1_850440_851642, NZ_CP032707_1_649730_648540, NZ_CP032707_1_1317355_1317981, NZ_CP032707_1_1968289_1967666

Subsystem: pyruvate fermentation to acetone